KBase model GCF_000590555.1: Transport
Organism: Corynebacterium argentoratense DSM 44202
56 reactions and 37 genes.
The model file names no subsystems; reactions are grouped by the subsystem or pathway that their identifiers have in BiGG, VMH, KEGG or MetaCyc, so a group may be only a fragment of its pathway.

reaction | equation | compartment | EC | gene rule | PMID
L-methionine R-oxide transport via ABC system | H2O [cytosol] + ATP [cytosol] + L-methionine R-oxide [extracellular space] → ADP [cytosol] + Phosphate [cytosol] + H+ [cytosol] + L-methionine R-oxide [cytosol] | several | - | CARG_RS07775 and CARG_RS07780 and CARG_RS07790 | -
Lead (Pb+2) ABC transporter | H2O [cytosol] + ATP [cytosol] + Pb [cytosol] → ADP [cytosol] + Phosphate [cytosol] + H+ [cytosol] + Pb [extracellular space] | several | - | CARG_RS03480 and CARG_RS02155 and CARG_RS09230 | -
oligopeptide-transporting ATPase | H2O [cytosol] + ATP [cytosol] + L-alanylglycine [extracellular space] → ADP [cytosol] + Phosphate [cytosol] + H+ [cytosol] + L-alanylglycine [cytosol] | several | 3.6.3.23, 3.A.1.5.- | CARG_RS07085 or CARG_RS07080 or (CARG_RS05770 and CARG_RS03530 and CARG_RS08675) or (CARG_RS07345 and CARG_RS05245) | -
Dipeptide transport via ABC system (ala-thr) | H2O [cytosol] + ATP [cytosol] + ala-L-Thr-L [extracellular space] → ADP [cytosol] + Phosphate [cytosol] + H+ [cytosol] + ala-L-Thr-L [cytosol] | several | 3.A.1.5.- | CARG_RS07085 or CARG_RS07080 or (CARG_RS05770 and CARG_RS03530 and CARG_RS08675) or (CARG_RS07345 and CARG_RS05245) | -
phosphate ABC transporter permease protein | PPi [cytosol] + H+ [cytosol] → PPi [extracellular space] + H+ [extracellular space] | several | - | CARG_RS09495 and CARG_RS09500 | -
Dipeptide transport via ABC system (ala-glu) | H2O [cytosol] + ATP [cytosol] + ala-L-glu-L [extracellular space] → ADP [cytosol] + Phosphate [cytosol] + H+ [cytosol] + ala-L-glu-L [cytosol] | several | 3.A.1.5.- | CARG_RS07085 or CARG_RS07080 or (CARG_RS05770 and CARG_RS03530 and CARG_RS08675) or (CARG_RS07345 and CARG_RS05245) | -
salicin transport via PEP:Pyr PTS | Phosphoenolpyruvate [cytosol] + Salicin [extracellular space] ⇌ Pyruvate [cytosol] + Salicin-6P [cytosol] | several | - | ptsP [CARG_RS05530] and CARG_RS04135 | -
oligopeptide-transporting ATPase | H2O [cytosol] + ATP [cytosol] + Cys-Gly [extracellular space] → ADP [cytosol] + Phosphate [cytosol] + H+ [cytosol] + Cys-Gly [cytosol] | several | 3.6.3.23, 3.A.1.5.- | CARG_RS07085 or CARG_RS07080 or (CARG_RS05770 and CARG_RS03530 and CARG_RS08675) or (CARG_RS07345 and CARG_RS05245) | -
transport of (r)-3-hydroxybutanoate [extraorganism-cytosol](passive) | (R)-3-Hydroxybutanoate [extracellular space] ⇌ (R)-3-Hydroxybutanoate [cytosol] | several | - | CARG_RS00205 | -
oligopeptide-transporting ATPase | H2O [cytosol] + ATP [cytosol] + Gly-Met [extracellular space] → ADP [cytosol] + Phosphate [cytosol] + H+ [cytosol] + Gly-Met [cytosol] | several | 3.6.3.23, 3.A.1.5.- | CARG_RS07085 or CARG_RS07080 or (CARG_RS05770 and CARG_RS03530 and CARG_RS08675) or (CARG_RS07345 and CARG_RS05245) | -
cytochrome oxidase bo3 (ubiquinol-8: 2.5 protons) | 0.5 O2 [cytosol] + 2.5 H+ [cytosol] + Ubiquinol-8 [cytosol] → H2O [cytosol] + 2.5 H+ [extracellular space] + Ubiquinone-8 [cytosol] | several | - | CARG_RS00785 or (qcrA [CARG_RS06625] and qcrB [CARG_RS06620]) | -
oligopeptide-transporting ATPase | H2O [cytosol] + ATP [cytosol] + ala-L-asp-L [extracellular space] → ADP [cytosol] + Phosphate [cytosol] + H+ [cytosol] + ala-L-asp-L [cytosol] | several | 3.6.3.23, 3.A.1.5.- | CARG_RS07085 or CARG_RS07080 or (CARG_RS05770 and CARG_RS03530 and CARG_RS08675) or (CARG_RS07345 and CARG_RS05245) | -
Gly-Phe ABC transporters | H2O [cytosol] + ATP [cytosol] + Gly-Phe [extracellular space] → ADP [cytosol] + Phosphate [cytosol] + H+ [cytosol] + Gly-Phe [cytosol] | several | 3.A.1.5.- | CARG_RS07085 or CARG_RS07080 or (CARG_RS05770 and CARG_RS03530 and CARG_RS08675) or (CARG_RS07345 and CARG_RS05245) | -
Gly-Cys ABC transporters | H2O [cytosol] + ATP [cytosol] + Gly-Cys [extracellular space] → ADP [cytosol] + Phosphate [cytosol] + H+ [cytosol] + Gly-Cys [cytosol] | several | 3.A.1.5.- | CARG_RS07085 or CARG_RS07080 or (CARG_RS05770 and CARG_RS03530 and CARG_RS08675) or (CARG_RS07345 and CARG_RS05245) | -
Xanthine ion-coupled transport | H+ [extracellular space] + XAN [extracellular space] ⇌ H+ [cytosol] + XAN [cytosol] | several | 2.A.40.-.- | CARG_RS02170 | -
oligopeptide-transporting ATPase | H2O [cytosol] + ATP [cytosol] + Gly-Gln [extracellular space] → ADP [cytosol] + Phosphate [cytosol] + H+ [cytosol] + Gly-Gln [cytosol] | several | 3.6.3.23, 3.A.1.5.- | CARG_RS07085 or CARG_RS07080 or (CARG_RS05770 and CARG_RS03530 and CARG_RS08675) or (CARG_RS07345 and CARG_RS05245) | -
allantoin transport in via proton symport | H+ [extracellular space] + Allantoin [extracellular space] ⇌ H+ [cytosol] + Allantoin [cytosol] | several | - | CARG_RS06380 | -
iron (III) dicitrate transport via ABC system | H2O [cytosol] + ATP [cytosol] + 2 Citrate [extracellular space] + fe3 [extracellular space] → ADP [cytosol] + Phosphate [cytosol] + H+ [cytosol] + 2 Citrate [cytosol] + fe3 [cytosol] | several | - | CARG_RS03000 | -
cytosine transport in via proton symport | H+ [extracellular space] + Cytosine [extracellular space] ⇌ H+ [cytosol] + Cytosine [cytosol] | several | - | CARG_RS06380 | -
Thiamine transporter | H+ [extracellular space] + Thiamin [extracellular space] ⇌ H+ [cytosol] + Thiamin [cytosol] | several | - | CARG_RS06380 | -
monosaccharide-transporting ATPase | H2O [cytosol] + ATP [cytosol] + Thyminose [extracellular space] → ADP [cytosol] + Phosphate [cytosol] + H+ [cytosol] + Thyminose [cytosol] | several | 3.6.3.17 | rbsD [CARG_RS07120] | -
Inorganic phosphate transporter | Phosphate [extracellular space] + H+ [extracellular space] ⇌ Phosphate [cytosol] + H+ [cytosol] | several | 2.A.20.-.- | CARG_RS09495 and CARG_RS09500 | -
ZN2t4 | Zn2+ [cytosol] + H+ [extracellular space] + K+ [extracellular space] ⇌ Zn2+ [extracellular space] + H+ [cytosol] + K+ [cytosol] | several | - | CARG_RS03940 | -
Gly-Try ABC transporters | H2O [cytosol] + ATP [cytosol] + Gly-Tyr [extracellular space] → ADP [cytosol] + Phosphate [cytosol] + H+ [cytosol] + Gly-Tyr [cytosol] | several | 3.A.1.5.- | CARG_RS07085 or CARG_RS07080 or (CARG_RS05770 and CARG_RS03530 and CARG_RS08675) or (CARG_RS07345 and CARG_RS05245) | -
Proton sodium antiport | H+ [cytosol] + Na+ [extracellular space] ⇌ H+ [extracellular space] + Na+ [cytosol] | several | - | (CARG_RS09235 and CARG_RS02345) or (CARG_RS09235 and CARG_RS02345) | -
cobalt transport in/out via permease (no H+) | Co2+ [cytosol] ⇌ Co2+ [extracellular space] | several | - | corA [CARG_RS03680] | -
L-methionine S-oxide transport via ABC system | H2O [cytosol] + ATP [cytosol] + L-Methionine S-oxide [extracellular space] → ADP [cytosol] + Phosphate [cytosol] + H+ [cytosol] + L-Methionine S-oxide [cytosol] | several | - | CARG_RS07775 and CARG_RS07780 and CARG_RS07790 | -
oligopeptide-transporting ATPase | H2O [cytosol] + ATP [cytosol] + Ala-Leu [extracellular space] → ADP [cytosol] + Phosphate [cytosol] + H+ [cytosol] + Ala-Leu [cytosol] | several | 3.6.3.23, 3.A.1.5.- | CARG_RS07085 or CARG_RS07080 or (CARG_RS05770 and CARG_RS03530 and CARG_RS08675) or (CARG_RS07345 and CARG_RS05245) | -
cadminum transport out via antiport | H+ [extracellular space] + K+ [extracellular space] + Cd2+ [cytosol] ⇌ H+ [cytosol] + K+ [cytosol] + Cd2+ [extracellular space] | several | - | CARG_RS03940 | -
oligopeptide-transporting ATPase | H2O [cytosol] + ATP [cytosol] + gly-asp-L [extracellular space] → ADP [cytosol] + Phosphate [cytosol] + H+ [cytosol] + gly-asp-L [cytosol] | several | 3.6.3.23 | CARG_RS07085 or CARG_RS07080 or (CARG_RS05770 and CARG_RS03530 and CARG_RS08675) or (CARG_RS07345 and CARG_RS05245) | -
Fe(III)dicitrate-ABC transport | H2O [cytosol] + ATP [cytosol] + Fe(III)dicitrate [extracellular space] → ADP [cytosol] + Phosphate [cytosol] + H+ [cytosol] + Fe(III)dicitrate [cytosol] | several | 3.6.3.34, 7.2.2.r | CARG_RS03000 | -
Hypoxanthine ion-coupled transport | H+ [extracellular space] + HYXN [extracellular space] ⇌ H+ [cytosol] + HYXN [cytosol] | several | - | CARG_RS02275 | -
Dipeptide transport via ABC system (gly-pro-L) | H2O [cytosol] + ATP [cytosol] + gly-pro-L [extracellular space] → ADP [cytosol] + Phosphate [cytosol] + H+ [cytosol] + gly-pro-L [cytosol] | several | 3.A.1.5.- | CARG_RS07085 or CARG_RS07080 or (CARG_RS05770 and CARG_RS03530 and CARG_RS08675) or (CARG_RS07345 and CARG_RS05245) | -
cytochrome-c oxidase (H+/e- = 2) | 0.5 O2 [cytosol] + 6 H+ [cytosol] + 2 Cytochrome c2+ [cytosol] ⇌ H2O [cytosol] + 4 H+ [extracellular space] + 2 Cytochrome c3+ [cytosol] | several | 1.9.3.1 | ctaC [CARG_RS06645] and ctaE [CARG_RS06635] and ctaD [CARG_RS08000] | -
D-ribose transport out via ABC system | H2O [cytosol] + ATP [cytosol] + D-Ribose [cytosol] → ADP [cytosol] + Phosphate [cytosol] + H+ [cytosol] + D-Ribose [extracellular space] | several | 3.A.1.2.- | rbsD [CARG_RS07120] | -
Gly-Leu ABC transporters | H2O [cytosol] + ATP [cytosol] + Gly-Leu [extracellular space] → ADP [cytosol] + Phosphate [cytosol] + H+ [cytosol] + Gly-Leu [cytosol] | several | 3.A.1.5.- | CARG_RS07085 or CARG_RS07080 or (CARG_RS05770 and CARG_RS03530 and CARG_RS08675) or (CARG_RS07345 and CARG_RS05245) | -
Biotin ABC transporter | H2O [cytosol] + ATP [cytosol] + BIOT [extracellular space] → ADP [cytosol] + Phosphate [cytosol] + H+ [cytosol] + BIOT [cytosol] | several | - | CARG_RS07280 | -
O2 transport via diffusion | O2 [extracellular space] ⇌ O2 [cytosol] | several | - | - | -
choline transport via proton symport | H+ [extracellular space] + Choline [extracellular space] ⇌ H+ [cytosol] + Choline [cytosol] | several | - | CARG_RS02830 | -
Dipeptide transport via ABC system (gly-glu) | H2O [cytosol] + ATP [cytosol] + gly-glu-L [extracellular space] → ADP [cytosol] + Phosphate [cytosol] + H+ [cytosol] + gly-glu-L [cytosol] | several | - | CARG_RS07085 or CARG_RS07080 or (CARG_RS05770 and CARG_RS03530 and CARG_RS08675) or (CARG_RS07345 and CARG_RS05245) | -
oligopeptide-transporting ATPase | H2O [cytosol] + ATP [cytosol] + Ala-Gln [extracellular space] → ADP [cytosol] + Phosphate [cytosol] + H+ [cytosol] + Ala-Gln [cytosol] | several | 3.6.3.23, 3.A.1.5.- | CARG_RS07085 or CARG_RS07080 or (CARG_RS05770 and CARG_RS03530 and CARG_RS08675) or (CARG_RS07345 and CARG_RS05245) | -
Uracil permease | H+ [extracellular space] + Uracil [extracellular space] ⇌ H+ [cytosol] + Uracil [cytosol] | several | 2.A.40.-.- | CARG_RS06380 or CARG_RS05550 | -
Dipeptide transport via ABC system (met-ala) | H2O [cytosol] + ATP [cytosol] + met-L-ala-L [extracellular space] → ADP [cytosol] + Phosphate [cytosol] + H+ [cytosol] + met-L-ala-L [cytosol] | several | 3.A.1.5.- | CARG_RS07085 or CARG_RS07080 or (CARG_RS05770 and CARG_RS03530 and CARG_RS08675) or (CARG_RS07345 and CARG_RS05245) | -
Dipeptide transport via ABC system (gly-asn) | H2O [cytosol] + ATP [cytosol] + gly-asn-L [extracellular space] → ADP [cytosol] + Phosphate [cytosol] + H+ [cytosol] + gly-asn-L [cytosol] | several | 3.A.1.5.- | CARG_RS07085 or CARG_RS07080 or (CARG_RS05770 and CARG_RS03530 and CARG_RS08675) or (CARG_RS07345 and CARG_RS05245) | -
oligopeptide-transporting ATPase | H2O [cytosol] + ATP [cytosol] + Ala-His [extracellular space] → ADP [cytosol] + Phosphate [cytosol] + H+ [cytosol] + Ala-His [cytosol] | several | 3.6.3.23, 3.A.1.5.- | CARG_RS07085 or CARG_RS07080 or (CARG_RS05770 and CARG_RS03530 and CARG_RS08675) or (CARG_RS07345 and CARG_RS05245) | -
CO2 transporter via diffusion | CO2 [extracellular space] ⇌ CO2 [cytosol] | several | - | - | -
ammonium transport out via K+ antiport | NH3 [extracellular space] + K+ [cytosol] → NH3 [cytosol] + K+ [extracellular space] | several | - | - | -
sulfate transport in via proton symport | Sulfate [extracellular space] + H+ [extracellular space] → Sulfate [cytosol] + H+ [cytosol] | several | 2.A.53.-.- | - | -
chlorideion transport out via diffusion | Cl- [extracellular space] → Cl- [cytosol] | several | - | - | -
transport of 4-hydroxybenzyl alcohol [extraorganism-cytosol](passive) | 4-Hydroxy-benzylalcohol [cytosol] → 4-Hydroxy-benzylalcohol [extracellular space] | several | - | - | -
Copper transport via ABC system | H2O [cytosol] + ATP [cytosol] + Cu2+ [extracellular space] → ADP [cytosol] + Phosphate [cytosol] + Cu2+ [cytosol] + H+ [cytosol] | several | - | CARG_RS03480 and CARG_RS02155 and CARG_RS09230 | -
Copper-transporting ATPase | H2O [cytosol] + ATP [cytosol] + Cu2+ [cytosol] → ADP [cytosol] + Phosphate [cytosol] + Cu2+ [extracellular space] + H+ [cytosol] | several | 3.6.3.-, 3.6.3.4, 3.A.3.-.- | CARG_RS03480 and CARG_RS02155 and CARG_RS09230 | -
Mg2+-importing ATPase | H2O [cytosol] + ATP [cytosol] + Mg [extracellular space] → ADP [cytosol] + Phosphate [cytosol] + H+ [cytosol] + Mg [cytosol] | several | 3.6.3.2, 7.2.2.m | - | -
magnesium transport in/out via permease (no H+) | Mg [cytosol] ⇌ Mg [extracellular space] | several | 1.A.35.-.- | corA [CARG_RS03680] | -
EX_pro_L_e | L-Proline [cytosol] ⇌ L-Proline [extracellular space] | several | - | CARG_RS03025 | -
L-proline transport in via proton symport | H+ [extracellular space] + L-Proline [extracellular space] ⇌ H+ [cytosol] + L-Proline [cytosol] | several | - | CARG_RS03025 | -

Genes: CARG_RS07775, CARG_RS07780, CARG_RS07790, CARG_RS03480, CARG_RS02155, CARG_RS09230, CARG_RS07085, CARG_RS07080, CARG_RS05770, CARG_RS03530, CARG_RS08675, CARG_RS07345, CARG_RS05245, CARG_RS09495, CARG_RS09500, ptsP, CARG_RS04135, CARG_RS00205, CARG_RS00785, qcrA, qcrB, CARG_RS02170, CARG_RS06380, CARG_RS03000, rbsD, CARG_RS03940, CARG_RS03025, CARG_RS09235, CARG_RS02345, corA, CARG_RS02275, ctaC, ctaE, ctaD, CARG_RS07280, CARG_RS02830, CARG_RS05550